pyrimidine deoxyribonucleotides de novo biosynthesis IV in an organism or community that the file does not name
Subsystem of LPlantarum (Anna-cell/mimeco), a genome-scale metabolic model of an organism or community that the file does not name. It holds 35 reactions and 13 genes.

reaction | equation | compartment | EC | gene rule | PMID
rxn00062_c0: ATP phosphohydrolase (protein-secreting) | H2O + ATP -> Phosphate + H+ + ADP | cytosol | 7.1.2.2, 3.6.3.14 | (WP_003641441.1 and WP_003641443.1) or WP_003641002.1 or WP_003641003.1 or WP_003641775.1 or WP_003641894.1 or WP_003641921.1 or WP_003643214.1 or WP_003646029.1 | -
rxn00107_c0: ATP:2'-deoxy-5-hydroxymethylcytidine-5'-diphosphate phosphotransferase | ATP + 2'-Deoxy-5-hydroxymethylcytidine-5'-diphosphate <-> ADP + 2'-Deoxy-5-hydroxymethylcytidine-5'-triphosphate | cytosol | 2.7.4.6 | - | -
rxn00117_c0: ATP:UDP phosphotransferase | ATP + UDP <-> ADP + UTP | cytosol | 2.7.4.6 | - | -
rxn00120_c0: UTP phosphohydrolase | H2O + UTP -> Phosphate + H+ + UDP | cytosol | 3.6.1.15 | WP_003643214.1 | -
rxn00237_c0: ATP:GDP phosphotransferase | ATP + GDP <-> ADP + GTP | cytosol | 2.7.4.6 | - | -
rxn00241_c0: GTP phosphohydrolase (vesicle-releasing) | H2O + GTP -> Phosphate + H+ + GDP | cytosol | 3.6.1.15 | WP_003643214.1 | -
rxn00436_c0: Thiamin diphosphate phosphohydrolase | H2O + TPP -> Phosphate + 2 H+ + Thiamine phosphate | cytosol | 3.6.1.15 | WP_003643214.1 | -
rxn01517_c0: ATP:dUMP phosphotransferase | H+ + ATP + dUMP <-> ADP + dUDP | cytosol | 2.7.4.12, 2.7.4.13, 2.7.4.9 | WP_003643941.1 | -
rxn01678_c0: ATP:dUDP phosphotransferase | ATP + dUDP <-> ADP + dUTP | cytosol | 2.7.4.6 | - | -
rxn01677_c0: dUTP nucleotidohydrolase | H2O + dUTP -> Phosphate + H+ + dUDP | cytosol | 3.6.1.15 | WP_003643214.1 | -
rxn01520_c0: 5,10-Methylenetetrahydrofolate:dUMP C-methyltransferase | 5-10-Methylenetetrahydrofolate + dUMP -> Dihydrofolate + dTMP | cytosol | 2.1.1.45 | WP_013355564.1 | -
rxn01513_c0: ATP:dTMP phosphotransferase | H+ + ATP + dTMP <-> ADP + dTDP | cytosol | 2.7.4.12, 2.7.4.13, 2.7.4.9 | WP_003643941.1 | -
rxn01512_c0: ATP:dTDP phosphotransferase | ATP + dTDP <-> ADP + TTP | cytosol | 2.7.4.6 | - | -
rxn38189_c0: NUCLEOSIDE-TRIPHOSPHATASE-RXN | H2O + TTP -> Phosphate + H+ + dTDP | cytosol | 3.6.1.15 | WP_003643214.1 | -
rxn11007_c0: TMDSf | 5-10-Methylenetetrahydrofolate + dUMP + FMNH2 <-> H+ + FMN + Tetrahydrofolate + dTMP | cytosol | 2.1.1.45 | WP_013355564.1 | -
rxn09012_c0: nucleoside-triphosphatase (XTP) | H2O + XTP -> Phosphate + H+ + XDP | cytosol | 3.6.1.15 | WP_003643214.1 | -
rxn00238_c0: ATP:nucleoside-diphosphate phosphotransferase | ATP + NDP <-> ADP + NTP | cytosol | 2.7.4.6 | - | -
rxn01666_c0: NTP phosphohydrolase | H2O + NTP -> Phosphate + H+ + NDP | cytosol | 3.6.1.15 | WP_003643214.1 | -
rxn00408_c0: CTP phosphohydrolase | H2O + CTP -> Phosphate + H+ + CDP | cytosol | 3.6.1.15 | WP_003643214.1 | -
rxn00409_c0: ATP:CDP phosphotransferase | ATP + CDP <-> ADP + CTP | cytosol | 2.7.4.6 | - | -
rxn06076_c0: 2'-Deoxycytidine diphosphate:oxidized-thioredoxin 2'-oxidoreductase | CDP + trdrd -> H2O + dCDP + trdox | cytosol | 1.17.4.1 | WP_003640950.1 and WP_013355235.1 | -
rxn01673_c0: ATP:dCDP phosphotransferase | ATP + dCDP <-> ADP + dCTP | cytosol | 2.7.4.6 | - | -
rxn10584_c0: nucleoside triphosphate phosphohydrolase | H2O + dCTP -> Phosphate + H+ + dCDP | cytosol | 3.6.1.15 | WP_003643214.1 | -
rxn06641_c0: 2'-Deoxyribonucleoside diphosphate:oxidized-thioredoxin 2'-oxidoreductase | H2O + trdox + 2'-Deoxyribonucleoside diphosphate <-> trdrd + Ribonucleoside diphosphate | cytosol | 1.17.4.1 | WP_003640950.1 and WP_013355235.1 | -
rxn05231_c0: 2'-Deoxyadenosine 5'-diphosphate:oxidized-thioredoxin 2'-oxidoreductase | ADP + trdrd -> H2O + dADP + trdox | cytosol | 1.17.4.1 | WP_003640950.1 and WP_013355235.1 | -
rxn00839_c0: ATP:dADP phosphotransferase | ATP + dADP <-> ADP + dATP | cytosol | 2.7.4.6 | - | -
rxn10583_c0: nucleoside triphosphate phosphohydrolase | H2O + dATP -> Phosphate + H+ + dADP | cytosol | 3.6.1.15 | WP_003643214.1 | -
rxn05233_c0: 2'-Deoxyguanosine 5'-diphosphate:oxidized-thioredoxin 2'-oxidoreductase | GDP + trdrd -> H2O + dGDP + trdox | cytosol | 1.17.4.1 | WP_003640950.1 and WP_013355235.1 | -
rxn01353_c0: ATP:dGDP phosphotransferase | ATP + dGDP <-> ADP + dGTP | cytosol | 2.7.4.6 | - | -
rxn09516_c0: nucleoside triphosphate phosphohydrolase | H2O + dGTP -> Phosphate + H+ + dGDP | cytosol | 3.6.1.15 | WP_003643214.1 | -
rxn06075_c0: 2'-Deoxyuridine 5'-diphosphate:oxidized-thioredoxin 2'-oxidoreductase | UDP + trdrd -> H2O + dUDP + trdox | cytosol | 1.17.4.1 | WP_003640950.1 and WP_013355235.1 | -
rxn00513_c0: ITP phosphohydrolase | H2O + ITP -> Phosphate + H+ + IDP | cytosol | 3.6.1.15 | WP_003643214.1 | -
rxn00515_c0: ATP:IDP phosphotransferase | ATP + IDP <-> ADP + ITP | cytosol | 2.7.4.6 | - | -
rxn02517_c0: ATP:dIDP phosphotransferase | ATP + dIDP <-> ADP + dITP | cytosol | 2.7.4.6 | - | -
rxn09011_c0: nucleoside-triphosphatase (dITP) | H2O + dITP -> Phosphate + H+ + dIDP | cytosol | 3.6.1.15 | WP_003643214.1 | -